One subsystem of 374_genome (pavan-kumar-s/community_modelling), a genome-scale metabolic model of an organism or community that the file does not name: 14 reactions and 11 genes.

reaction | equation | compartment | EC | gene rule | PMID
glutamate racemase | L-Glutamate <=> D-Glutamate | cytosol | 5.1.1.3 | NODE_1_266811_267656 | -
UDP-N-acetylmuramoyl-L-alanine:D-glutamate ligase(ADP-forming) | ATP + D-Glutamate + UDP-N-acetylmuramoyl-L-alanine => H+ + ADP + Phosphate + UDP-N-acetylmuramoyl-L-alanyl-D-glutamate | cytosol | 6.3.2.9 | NODE_2_252613_251258 | -
UDP-N-acetylmuramoyl-L-alanyl-D-glutamate:(L)-meso-2,6-diaminoheptanedioate gamma-ligase (ADP-forming) | ATP + UDP-N-acetylmuramoyl-L-alanyl-D-glutamate + meso-2,6-Diaminopimelate => H+ + ADP + Phosphate + UDP-N-acetylmuramoyl-L-alanyl-D-gamma-glutamyl-meso-2-6-diaminopimelate | cytosol | 6.3.2.13 | NODE_1_264208_265659 | -
UDP-N-acetylmuramoyl-L-alanyl-D-glutamyl-meso-2,6-diaminoheptanedioate:D-alanyl-D-alanine ligase(ADP-forming) | ATP + Ala-Ala + UDP-N-acetylmuramoyl-L-alanyl-D-gamma-glutamyl-meso-2-6-diaminopimelate => H+ + ADP + Phosphate + UDP-N-acetylmuramoyl-L-alanyl-D-glutamyl-6-carboxy-L-lysyl-D-alanyl- D-alanine | cytosol | 6.3.2.10 | NODE_2_255091_253679 | -
UDP-N-acetylmuramoyl-L-alanyl-gamma-D-glutamyl-meso-2,6-diaminopimeloyl-D-alanyl-D-alanine:undecaprenyl-phosphate phospho-N-acetylmuramoyl-pentapeptide-transferase | UDP-N-acetylmuramoyl-L-alanyl-D-glutamyl-6-carboxy-L-lysyl-D-alanyl- D-alanine + Undecaprenylphosphate <=> UMP + Undecaprenyl-diphospho-N-acetylmuramoyl-L-alanyl-D-glutamyl-meso-2-6-diaminopimeloyl-D-alanyl-D-alanine | cytosol | 2.7.8.13 | NODE_2_253624_252719 | -
UDPMurAc(oyl-L-Ala-D-gamma-Glu-L-Lys-D-Ala-D-Ala):undecaprenyl-phosphate phospho-N-acetylmuramoyl-pentapeptide-transferase | Undecaprenylphosphate + UDPMurAc(oyl-L-Ala-D-gamma-Glu-L-Lys-D-Ala-D-Ala) <=> UMP + MurAc(oyl-L-Ala-D-gamma-Glu-L-Lys-D-Ala-D-Ala)-diphospho- undecaprenol | cytosol | 2.7.8.13 | NODE_2_253624_252719 | -
UDP-N-acetyl-D-glucosamine:N-acetyl-alpha-D-muramyl(oyl-L-Ala-gamma-D-Glu-L-Lys-D-Ala-D-Ala)-diphosphoundecaprenol 4-beta-N-acetylglucosaminlytransferase | UDP-N-acetylglucosamine + MurAc(oyl-L-Ala-D-gamma-Glu-L-Lys-D-Ala-D-Ala)-diphospho- undecaprenol <=> UDP + Undecaprenyl-diphospho-N-acetylmuramoyl-(N-acetylglucosamine)-L-alanyl-gamma-D-glutamyl-L-lysyl-D-alanyl-D-alanine | cytosol | 2.4.1.227 | NODE_2_249696_248653 | -
UDP-N-acetyl-D-glucosamine:undecaprenyl-diphospho-N-acetylmuramoyl-L-alanyl-gamma-D-glutamyl-meso-2,6-diaminopimeloyl-D-alanyl-D-alanine 4-beta-N-acetylglucosaminlytransferase | UDP-N-acetylglucosamine + Undecaprenyl-diphospho-N-acetylmuramoyl-L-alanyl-D-glutamyl-meso-2-6-diaminopimeloyl-D-alanyl-D-alanine <=> UDP + Undecaprenyl-diphospho-N-acetylmuramoyl--N-acetylglucosamine-L-ala-D-glu-meso-2-6-diaminopimeloyl-D-ala-D-ala | cytosol | 2.4.1.227 | NODE_2_249696_248653 | -
Phosphoenolpyruvate:UDP-N-acetyl-D-glucosamine 1-carboxyvinyl-transferase | Phosphoenolpyruvate + UDP-N-acetylglucosamine => Phosphate + UDP-N-acetylglucosamine enolpyruvate | cytosol | 2.5.1.7 | NODE_4_25848_24601 | -
UDP-N-acetylmuramate:NADP+ oxidoreductase | H+ + NADH + UDP-N-acetylglucosamine enolpyruvate => NAD + UDP-MurNAc | cytosol | 1.3.1.98, 1.1.1.158 | NODE_1_24296_23364 or NODE_2_247020_246166 | -
UDP-N-acetylmuramate:L-alanine ligase (ADP-forming) | ATP + L-Alanine + UDP-MurNAc => H+ + ADP + Phosphate + UDP-N-acetylmuramoyl-L-alanine | cytosol | 6.3.2.8 | NODE_2_248462_247098 | -
UDP-N-acetylmuramate:NADP+ oxidoreductase | H+ + NADPH + UDP-N-acetylglucosamine enolpyruvate => NADP + UDP-MurNAc | cytosol | 1.3.1.98, 1.1.1.158 | NODE_1_24296_23364 or NODE_2_247020_246166 | -
D-AlanineD-Alanine ligase (ADP-forming) | ATP + 2 D-Alanine => H+ + ADP + Phosphate + Ala-Ala | cytosol | 6.3.2.4 | NODE_4_189823_188894 | -
UDP-N-acetylmuramoyl-L-alanyl-D-glutamyl-L-lysine:alanyl-D-alanine ligase (ADP-forming) | ATP + Ala-Ala + UDP-N-acetylmuramoyl-L-alanyl-D-glutamyl-L-lysine => H+ + ADP + Phosphate + UDP-N-acetylmuramoyl-L-alanyl-D-glutamyl-L-lysyl-D-alanyl-D-alanine | cytosol | 6.3.2.10 | NODE_2_255091_253679 | -

Genes: NODE_1_266811_267656, NODE_4_25848_24601, NODE_4_189823_188894, NODE_2_252613_251258, NODE_1_264208_265659, NODE_1_24296_23364, NODE_2_247020_246166, NODE_2_248462_247098, NODE_2_255091_253679, NODE_2_249696_248653, NODE_2_253624_252719

Subsystem: PEPTIDOGLYCANSYN-PWY2